One subsystem of Clostridium ljungdahlii DSM 13528_GCF_000143685.1.seed (wupeng1998/PEAR), a genome-scale metabolic model of Clostridium ljungdahlii DSM 13528: 3 reactions.
The model file names no subsystems; reactions are grouped by the subsystem or pathway that their identifiers have in BiGG, VMH, KEGG or MetaCyc, so a group may be only a fragment of its pathway.

1. rxn45899_c0
   L-Threonine => 2-Aminobut-2-enoate + H2O  (cytosol)

2. rxn47659_c0
   2-Aminobut-2-enoate => 2-iminiobutanoate  (cytosol)

3. rxn43798_c0, EC 3.5.99.10
   H2O + 2-iminiobutanoate => NH3 + 2-Oxobutyrate  (cytosol)

Subsystem: superpathway of branched chain amino acid biosynthesis